One subsystem of Alcanivorax-pacificus (paromita98/RECONSTRUCTION-OF-GENOME-SCALE-METABOLIC-MODEL), a genome-scale metabolic model of Isoalcanivorax pacificus: 3 reactions and 1 gene.

- H2O + L-Glutamine → NH3 + L-Glutamate in the cytosol. L-Glutamine amidohydrolase (EC 3.5.1.38, 3.5.1.2), no gene assigned.
- ATP + L-Glutamate + tRNA-Glu → PPi + H+ + AMP + L-Glutamyl-tRNA-Glu in the cytosol. L-Glutamate:tRNA(Glu) ligase (AMP-forming) (EC 6.1.1.17), encoded by NZ_CP004387_1_1770177_1771316.
- H2O + D-Glutamine → NH3 + D-Glutamate in the cytosol. D-Glutamine amidohydrolase (EC 3.5.1.38, 3.5.1.2), no gene assigned.

Subsystem: glutaminyl-tRNAgln biosynthesis via transamidation